Pathway: Ribosome - Dickeya fangzhongdai ND14b
KEGG pathway ced03010
Organism: Dickeya fangzhongdai ND14b (Prokaryotes > Bacteria > Enterobacteria > Dickeya)
The steps and any description are KEGG's general ones. This genome's genes are matched to them by orthology.
Class: Genetic Information Processing > Translation

## Genes
  LH89_10945: 16S ribosomal RNA [K01977]
  LH89_11175: 16S ribosomal RNA [K01977]
  LH89_12700: 16S ribosomal RNA [K01977]
  LH89_13700: 16S ribosomal RNA [K01977]
  LH89_14860: 16S ribosomal RNA [K01977]
  LH89_17245: 16S ribosomal RNA [K01977]
  LH89_17975: 16S ribosomal RNA [K01977]
  LH89_10930: 23S ribosomal RNA [K01980]
  LH89_11165: 23S ribosomal RNA [K01980]
  LH89_12710: 23S ribosomal RNA [K01980]
  LH89_13715: 23S ribosomal RNA [K01980]
  LH89_14870: 23S ribosomal RNA [K01980]
  LH89_17260: 23S ribosomal RNA [K01980]
  LH89_17985: 23S ribosomal RNA [K01980]
  LH89_10925: 5S ribosomal RNA [K01985]
  LH89_11160: 5S ribosomal RNA [K01985]
  LH89_12715: 5S ribosomal RNA [K01985]
  LH89_13720: 5S ribosomal RNA [K01985]
  LH89_14875: 5S ribosomal RNA [K01985]
  LH89_17265: 5S ribosomal RNA [K01985]
  LH89_17275: 5S ribosomal RNA [K01985]
  LH89_17990: 5S ribosomal RNA [K01985]
  rpsA (LH89_02720): 30S ribosomal protein S1 [K02945]
  LH89_07285: 30S ribosomal protein S2 [K02967]
  LH89_14685: 30S ribosomal protein S3 [K02982]
  LH89_14775: 30S ribosomal protein S4 [K02986]
  LH89_14740: 30S ribosomal protein S5 [K02988]
  rpsF (LH89_16855): 30S ribosomal protein S6 [K02990]
  LH89_14625: 30S ribosomal protein S7 [K02992]
  LH89_14725: 30S ribosomal protein S8 [K02994]
  LH89_10585: 30S ribosomal protein S9 [K02996]
  rpsJ (LH89_14650): 30S ribosomal protein S10 [K02946]
  LH89_14770: 30S ribosomal protein S11 [K02948]
  LH89_14620: 30S ribosomal protein S12 [K02950]
  LH89_14765: 30S ribosomal protein S13 [K02952]
  rpsN (LH89_14720): 30S ribosomal protein S14 [K02954]
  LH89_09120: 30S ribosomal protein S15 [K02956]
  rpsP (LH89_17900): 30S ribosomal protein S16 [K02959]
  LH89_14700: 30S ribosomal protein S17 [K02961]
  rpsR (LH89_16865): 30S ribosomal protein S18 [K02963]
  LH89_14675: 30S ribosomal protein S19 [K02965]
  rpsT (LH89_15745): 30S ribosomal protein S20 [K02968]
  rpsU (LH89_09250): 30S ribosomal protein S21 [K02970]
  LH89_11090: 50S ribosomal protein L1 [K02863]
  LH89_14670: 50S ribosomal protein L2 [K02886]
  LH89_14655: 50S ribosomal protein L3 [K02906]
  rplD (LH89_14660): 50S ribosomal protein L4 [K02926]
  LH89_14715: 50S ribosomal protein L5 [K02931]
  LH89_14730: 50S ribosomal protein L6 [K02933]
  rplI (LH89_16870): 50S ribosomal protein L9 [K02939]
  rplJ (LH89_11085): 50S ribosomal protein L10 [K02864]
  LH89_11095: 50S ribosomal protein L11 [K02867]
  rplL (LH89_11080): 50S ribosomal protein L7/L12 [K02935]
  LH89_10590: 50S ribosomal protein L13 [K02871]
  LH89_14705: 50S ribosomal protein L14 [K02874]
  LH89_14750: 50S ribosomal protein L15 [K02876]
  LH89_14690: 50S ribosomal protein L16 [K02878]
  rplQ (LH89_14785): 50S ribosomal protein L17 [K02879]
  LH89_14735: 50S ribosomal protein L18 [K02881]
  LH89_17915: 50S ribosomal protein L19 [K02884]
  rplT (LH89_00765): 50S ribosomal protein L20 [K02887]
  rplU (LH89_09215): 50S ribosomal protein L21 [K02888]
  LH89_14680: 50S ribosomal protein L22 [K02890]
  rplW (LH89_14665): 50S ribosomal protein L23 [K02892]
  rplX (LH89_14710): 50S ribosomal protein L24 [K02895]
  LH89_03270: 50S ribosomal protein L25 [K02897]
  rpmA (LH89_09210): 50S ribosomal protein L27 [K02899]
  rpmB (LH89_11480): 50S ribosomal protein L28 [K02902]
  LH89_14695: 50S ribosomal protein L29 [K02904]
  rpmD (LH89_14745): 50S ribosomal protein L30 [K02907]
  LH89_06595: 50S ribosomal protein L31 [K02909]
  rpmE (LH89_13635): 50S ribosomal protein L31 [K02909]
  rpmF (LH89_21100): 50S ribosomal protein L32 [K02911]
  rpmG (LH89_11475): 50S ribosomal protein L33 [K02913]
  LH89_00760: 50S ribosomal protein L35 [K02916]
  rpmJ (LH89_06600): 50S ribosomal protein L36 [K02919]
